Fatty acid oxidation in an organism or community that the file does not name
Subsystem of iEhep (maureencarey/paradigm), a genome-scale metabolic model of an organism or community that the file does not name. It holds 5 reactions.
The model file names no subsystems; reactions are grouped by the subsystem or pathway that their identifiers have in BiGG, VMH, KEGG or MetaCyc, so a group may be only a fragment of its pathway.

1. Trans-2-enoyl-CoA reductase (NADPH) (C6:0), EC 1.3.1.8
   H+ + Trans-Hex-2-enoyl-CoA + Nicotinamide adenine dinucleotide phosphate - reduced → Hexanoyl-CoA (n-C6:0CoA) + Nicotinamide adenine dinucleotide phosphate  (cytoplasm)

2. Palmitoyl Coenzyme A Hydrolase
   C20:4-CoA + H2O → Arachidonic acid + Coenzyme A + H+  (cytoplasm)

3. Trans-2-enoyl-CoA reductase (NADPH) (C12:0), EC 1.3.1.38, 1.3.1.8
   Trans-Dodec-2-enoyl-CoA + H+ + Nicotinamide adenine dinucleotide phosphate - reduced → Dodecanoyl-CoA (n-C12:0CoA) + Nicotinamide adenine dinucleotide phosphate  (cytoplasm)

4. Trans-2-enoyl-CoA reductase (NADPH) (C10:0), EC 1.3.1.8
   Trans-Dec-2-enoyl-CoA + H+ + Nicotinamide adenine dinucleotide phosphate - reduced → Decanoyl-CoA (n-C10:0CoA) + Nicotinamide adenine dinucleotide phosphate  (cytoplasm)

5. Transport of Decanoate (n-C10:0) into the cell by diffusion
   Decanoate (n-C10:0) [extracellular] → Decanoate (n-C10:0) [cytoplasm]